AGORA2 Salmonella enterica subsp enterica serovar Bareilly str 06 0784: Selenoamino acid metabolism
Organism: Salmonella enterica subsp enterica serovar Bareilly str 06 0784
3 reactions and 4 genes.

reaction | equation | compartment | EC | gene rule | PMID
Se-Adenosylselenohomocysteine Hydrolase | H2O + Se-Adenosylselenohomocysteine => Adenosine + Selenohomocysteine | cytosol | 3.3.1.1 | WP_001007160.1 | -
Selenophosphate Synthase | ATP + H2O + Selenide => AMP + phosphate + Selenophosphate | cytosol | 2.7.9.3 | B386_RS0105245 or WP_000434523.1 | -
selenocysteine synthase | Selenophosphate + L-Seryl-tRNA(Sec) => H+ + phosphate + L-Selenocysteinyl-tRNA(Sec) | cytosol | 2.9.1.1 | WP_000933998.1 | -

Genes: WP_001007160.1, WP_000933998.1, B386_RS0105245, WP_000434523.1